Ubiquinone and other terpenoid-quinone biosynthesis in Clostridioides difficile 050 P50 2011
Subsystem of AGORA2 Clostridioides difficile 050 P50 2011, a genome-scale metabolic model of Clostridioides difficile 050 P50 2011, version 2.01. It holds 18 reactions and 1 gene.

reaction | equation | compartment | EC | gene rule | PMID
CHRPL: Chorismate pyruvate lyase | chorismate → 4-hydroxybenzoate + Pyruvate | cytosol | 4.1.3.40 | - | -
HBZOPT: Hydroxybenzoate octaprenyltransferase | 4-hydroxybenzoate + all-trans-Octaprenyl diphosphate → 3-Octaprenyl-4-hydroxybenzoate + Diphosphate | cytosol | 2.5.1.39 | - | -
OPHBDC: Octaprenyl-hydroxybenzoate decarboxylase | 3-Octaprenyl-4-hydroxybenzoate + proton → 2-Octaprenylphenol + Carbon dioxide | cytosol | 4.1.1.- | WP_003431030.1 | -
OPHHX3: 2-Octaprenylphenol hydroxylase (anaerobic) | 2-Octaprenylphenol + 2 ATP + 3 Water + Nicotinamide adenine dinucleotide → 2-Octaprenyl-6-hydroxyphenol + 2 ADP + 3 proton + Nicotinamide adenine dinucleotide - reduced + 2 hydrogenphosphate | cytosol | - | - | -
OHPHM: 2-octaprenyl-6-hydroxyphenol methylase | 2-Octaprenyl-6-hydroxyphenol + S-Adenosyl-L-methionine → 2-Octaprenyl-6-methoxyphenol + S-Adenosyl-L-homocysteine + proton | cytosol | 2.1.1.222, 2.1.1.64 | - | -
OMPHHX3: 2-octaprenyl-6-methoxyphenol hydroxylase (anaerobic) | 2-Octaprenyl-6-methoxyphenol + 2 ATP + 3 Water + Nicotinamide adenine dinucleotide → 2-Octaprenyl-6-methoxy-1,4-benzoquinol + 2 ADP + 3 proton + Nicotinamide adenine dinucleotide - reduced + 2 hydrogenphosphate | cytosol | 1.14.13.- | - | -
OMBZLM: 2-Octaprenyl-6-methoxy-benzoquinol methylase | 2-Octaprenyl-6-methoxy-1,4-benzoquinol + S-Adenosyl-L-methionine → 2-Octaprenyl-3-methyl-6-methoxy- 1,4-benzoquinol + S-Adenosyl-L-homocysteine + proton | cytosol | 2.1.1.201 | - | -
OMMBLHX3: 2-Octaprenyl-3-methyl-6-methoxy-1,4-benzoquinol hydroxylase (anaerobic) | 2-Octaprenyl-3-methyl-6-methoxy- 1,4-benzoquinol + 2 ATP + 3 Water + Nicotinamide adenine dinucleotide → 2-Octaprenyl-3-methyl-5-hydroxy-6-methoxy-1,4-benzoquinol + 2 ADP + 3 proton + Nicotinamide adenine dinucleotide - reduced + 2 hydrogenphosphate | cytosol | 1.14.13.- | - | -
DMQMT: 3-Dimethylubiquinonol 3-methyltransferase | 2-Octaprenyl-3-methyl-5-hydroxy-6-methoxy-1,4-benzoquinol + S-Adenosyl-L-methionine → S-Adenosyl-L-homocysteine + proton + Ubiquinol-8 | cytosol | 2.1.1.64 | - | -
AMMQT7rev: S-adenosylmethione:2-demthylmenaquinone methyltransferase (menaquinone 7), reversed | S-Adenosyl-L-homocysteine + proton + Menaquinone 7 → 2-Demethylmenaquinone 7 + S-Adenosyl-L-methionine | cytosol | 2.1.1.163 | - | -
DHNAOT7: 1,4-dihydroxy-2-naphthoate polyprenyltransferase | 2-Demethylmenaquinone 7 + Carbon dioxide + Nicotinamide adenine dinucleotide - reduced + Diphosphate → 1,4-Dihydroxy-2-naphthoate + all-trans-Heptaprenyl diphosphate + Nicotinamide adenine dinucleotide | cytosol | 2.5.1.74 | - | -
DHNAOT4: 1,4-dihydroxy-2-naphthoate octaprenyltransferase | 1,4-Dihydroxy-2-naphthoate + proton + all-trans-Octaprenyl diphosphate → 2-Demethylmenaquinol 8 + Carbon dioxide + Diphosphate | cytosol | 2.5.1.74 | - | -
AMMQLT8: S-adenosylmethione:2-demthylmenaquinole methyltransferase (menaquinone 8) | 2-Demethylmenaquinol 8 + S-Adenosyl-L-methionine → S-Adenosyl-L-homocysteine + proton + Menaquinol 8 | cytosol | 2.1.1.163 | - | -
2S6HCC: 2 succinyl 6 hydroxy 2 4 cyclohexadiene 1 carboxylate synthase | 2-Oxoglutarate + proton + Isochorismate ⇌ 2-Succinyl-6-hydroxy-2,4-cyclohexadiene-1-carboxylate + Carbon dioxide + Pyruvate | cytosol | 4.2.99.20, 2.2.1.9 | - | -
SUCBZS: O-succinylbenzoate-CoA synthase | 2-Succinyl-6-hydroxy-2,4-cyclohexadiene-1-carboxylate → Water + o-Succinylbenzoate | cytosol | 4.2.1.- | - | -
SUCBZL: o-succinylbenzoate-CoA ligase | ATP + Coenzyme A + o-Succinylbenzoate → AMP + Diphosphate + O-Succinylbenzoyl-CoA | cytosol | 6.2.1.26 | - | -
NPHS: naphthoate synthase | O-Succinylbenzoyl-CoA → Coenzyme A + 1,4-Dihydroxy-2-naphthoate | cytosol | 4.1.3.36 | - | -
ICHORS: isochorismate synthase | chorismate ⇌ Isochorismate | cytosol | 5.4.99.6 | - | -